One subsystem of Path2Models BMID000000142453, a genome-scale metabolic model of Alteromonas macleodii (strain Black Sea 11): 4 reactions and 4 genes.
The model assigns no subsystems; reactions are grouped by the KEGG pathway of their KEGG reaction, so a group may be only a fragment of its pathway. Arrows are two-way because the pipeline did not curate directions.

1. dTDP-6-deoxy-L-talose:NADP+ 4-oxidoreductase, EC 1.1.1.133, 1.1.1.134
   H(+) + dTDP-4-dehydro-6-deoxy-L-mannose(2-) + NADPH <-> NADP(+) + dTDP-6-deoxy-beta-L-mannose  (intracellular)
   Genes: AMBLS11_16245

2. dTDP-4-dehydro-6-deoxy-D-glucose 3,5-epimerase, EC 5.1.3.13
   dTDP-4-dehydro-6-deoxy-L-mannose(2-) <-> dTDP-4-dehydro-6-deoxy-alpha-D-glucose  (intracellular)
   Genes: AMBLS11_16250

3. dTDPglucose 4,6-hydro-lyase, EC 4.2.1.46
   H2O + dTDP-4-dehydro-6-deoxy-alpha-D-glucose <-> dTDP-alpha-D-glucose  (intracellular)
   Genes: AMBLS11_16240

4. dTTP:alpha-D-glucose-1-phosphate thymidylyltransferase, EC 2.7.7.24, 2.7.7.33
   H(+) + diphosphate(3-) + dTDP-alpha-D-glucose <-> H(+) + dTTP(3-) + alpha-D-glucose 1-phosphate(2-)  (intracellular)
   Genes: AMBLS11_16255

Genes: AMBLS11_16245, AMBLS11_16250, AMBLS11_16240, AMBLS11_16255

Subsystem: Polyketide sugar unit biosynthesis